One subsystem of SRR9205533.asm1 (Gibbons-Lab/2021_microbiome_course_data), a genome-scale metabolic model of an organism or community that the file does not name: 3 reactions and 4 genes.
The model file names no subsystems; reactions are grouped by the subsystem or pathway that their identifiers have in BiGG, VMH, KEGG or MetaCyc, so a group may be only a fragment of its pathway.

1. Acid phosphatase (FMN), EC 3.1.3.102, 3.1.3.2
   FMN C17H19N4O9P + H2O → Phosphate + Riboflavin C17H20N4O6  (cytosol)
   Genes: k141_54_168 or k141_56_55

2. GTP cyclohydrolase II
   GTP + 3 H2O → 2 5 Diamino 6 hydroxy 4 5 phosphoribosylamino pyrimidine + Formate + 2 H+ + Diphosphate  (cytosol)
   Genes: k141_63_144

3. Diaminohydroxyphosphoribosylaminopyrimidine deaminase
   2 5 Diamino 6 hydroxy 4 5 phosphoribosylamino pyrimidine + H2O + H+ → 5-Amino-6-(5'-phosphoribosylamino)uracil + Ammonium  (cytosol)
   Genes: k141_49_35

Subsystem: Riboflavin metabolism